Histidine metabolism in Catenibacterium mitsuokai DSM 15897
Subsystem of . (ModelSEED/MicrobiomeNotebooks), a genome-scale metabolic model of Catenibacterium mitsuokai DSM 15897. It holds 11 reactions and 15 genes.
The model file names no subsystems; reactions are grouped by the subsystem or pathway that their identifiers have in BiGG, VMH, KEGG or MetaCyc, so a group may be only a fragment of its pathway.

- 2-Oxoglutarate + L-histidinol-phosphate <=> L-Glutamate + imidazole acetol-phosphate in the cytosol. 5-Amino-2-oxopentanoate:2-oxoglutarate aminotransferase (EC 2.6.1.9), encoded by AMPCAI_02640.
- ATP + PRPP => PPi + H+ + Phosphoribosyl-ATP in the cytosol. 1-(5-phospho-D-ribosyl)-ATP:diphosphate phospho-alpha-D-ribosyl-transferase (EC 2.4.2.17), encoded by AMPCAI_10905 or AMPCAI_10910 or AMPCAI_10905.
- H2O + Phosphoribosyl-ATP => PPi + 2 H+ + Phosphoribosyl-AMP in the cytosol. Phosphoribosyl-ATP pyrophosphohydrolase (EC 3.6.1.31), encoded by AMPCAI_10875.
- H2O + Phosphoribosyl-AMP <=> phosphoribosylformiminoaicar-phosphate in the cytosol. 1-(5-phospho-D-ribosyl)-AMP 1,6-hydrolase (EC 3.5.4.19), encoded by AMPCAI_10875.
- H+ + phosphoribosylformiminoaicar-phosphate <=> phosphoribulosylformimino-AICAR-phosphate in the cytosol. N-(5'-Phospho-D-ribosylformimino)-5-amino-1- (5''-phospho-D-ribosyl)-4-imidazolecarboxamide ketol-isomerase (EC 5.3.1.16), encoded by AMPCAI_10885.
- L-Glutamine + phosphoribulosylformimino-AICAR-phosphate => L-Glutamate + 2 H+ + D-erythro-imidazol-glycerol-phosphate + AICAR in the cytosol. Imidazole-glycerol-3-phosphate synthase (EC 2.4.2.-, 4.1.3.-, 4.3.2.10), encoded by AMPCAI_10880 and AMPCAI_10880 and AMPCAI_10890.
- D-erythro-imidazol-glycerol-phosphate => H2O + imidazole acetol-phosphate in the cytosol. D-erythro-1-(Imidazol-4-yl)glycerol 3-phosphate hydro-lyase (EC 4.2.1.19), encoded by AMPCAI_10895.
- H2O + L-histidinol-phosphate => Phosphate + L-Histidinol in the cytosol. L-Histidinol-phosphate phosphohydrolase (EC 3.1.3.15), encoded by AMPCAI_03440 or AMPCAI_07005 or AMPCAI_10865 or AMPCAI_12460 or AMPCAI_12740.
- NAD + L-Histidinol <=> NADH + H+ + L-Histidinal in the cytosol. L-Histidinol:NAD+ oxidoreductase (EC 1.1.1.23), encoded by AMPCAI_10900.
- H2O + NAD + L-Histidinal => NADH + 2 H+ + L-Histidine in the cytosol. L-Histidinal:NAD+ oxidoreductase (EC 1.1.1.23), encoded by AMPCAI_10900.
- H2O + NAD + Imidazole acetaldehyde => NADH + 2 H+ + 4-Imidazoleacetate in the cytosol. Imidazole acetaldehyde:NAD+ oxidoreductase (EC 1.2.1.3), encoded by AMPCAI_13125.